# Biosynthesis of cofactors - Ruegeria sp. AD91A (part 2 of 2)
KEGG pathway rua01240
Organism: Ruegeria sp. AD91A (Prokaryotes > Bacteria > Alphaproteobacteria > Ruegeria)
Genes are placed on KEGG's reference pathway by orthology. The organism may not use every step.

[Riboflavin biosynthesis, plants and bacteria, GTP => riboflavin/FMN/FAD (module M00125, partly present)]
(6) 5-Amino-6-(1-D-ribitylamino)uracil + L-3,4-Dihydroxybutan-2-one 4-phosphate => 6,7-Dimethyl-8-(D-ribityl)lumazine. 5-Amino-6-(1-D-ribitylamino)uracil + L-3,4-Dihydroxybutan-2-one 4-phosphate <=> 6,7-Dimethyl-8-(D-ribityl)lumazine + 2 H2O + Orthophosphate (R04457, EC 2.5.1.78). Catalysed by 6,7-dimethyl-8-ribityllumazine synthase: D1823_07950, D1823_15300.
(7) 6,7-Dimethyl-8-(D-ribityl)lumazine => Riboflavin. 2 6,7-Dimethyl-8-(D-ribityl)lumazine <=> Riboflavin + 5-Amino-6-(1-D-ribitylamino)uracil (R00066, EC 2.5.1.9). Catalysed by riboflavin synthase: D1823_07960.
(8) Riboflavin => FMN. ATP + Riboflavin <=> ADP + FMN (R00549, EC 2.7.1.26). Catalysed by riboflavin kinase / FMN adenylyltransferase: D1823_18355.
(9) FMN => FAD. ATP + FMN <=> Diphosphate + FAD (R00161, EC 2.7.7.2). Catalysed by riboflavin kinase / FMN adenylyltransferase: D1823_18355.

[Cobalamin biosynthesis, anaerobic, uroporphyrinogen III => sirohydrochlorin => cobyrinate a,c-diamide (module M00924, partly present)]
(1) Uroporphyrinogen III => Precorrin 2. Reaction R03194 (cobA), as in step 1 of module M00925.
(2) Precorrin 2 => Sirohydrochlorin. Reaction R03947. No gene is listed for this step.
(3) Sirohydrochlorin => Cobalt-sirohydrochlorin. Reaction R05807. No gene is listed for this step.
(4) Cobalt-sirohydrochlorin => Cobalt-factor III. Cobalt-sirohydrochlorin + S-Adenosyl-L-methionine <=> Cobalt-factor III + S-Adenosyl-L-homocysteine (R05808, EC 2.1.1.151). Catalysed by precorrin-2/cobalt-factor-2 C20-methyltransferase: D1823_08515.
(5) Cobalt-factor III => Cobalt-precorrin 4. S-Adenosyl-L-methionine + Cobalt-factor III + Reduced acceptor <=> S-Adenosyl-L-homocysteine + Cobalt-precorrin 4 + Acceptor (R11580, EC 2.1.1.272). Catalysed by precorrin-3B C17-methyltransferase / cobalt-factor III methyltransferase: cobJ.
(6) Cobalt-precorrin 4 => Cobalt-precorrin 5A. Cobalt-precorrin 4 + S-Adenosyl-L-methionine <=> Cobalt-precorrin 5A + S-Adenosyl-L-homocysteine (R05810, EC 2.1.1.271). Catalysed by precorrin-4/cobalt-precorrin-4 C11-methyltransferase: cobM.
(7) Cobalt-precorrin 5A => Cobalt-precorrin 5B. Cobalt-precorrin 5A + H2O <=> Cobalt-precorrin 5B + Acetaldehyde (R07772, EC 3.7.1.12). Catalysed by cobalt-precorrin 5A hydrolase: D1823_08535.
(8) Cobalt-precorrin 5B => Cobalt-precorrin 6. Reaction R07773. No gene is listed for this step.
(9) Cobalt-precorrin 6 => Cobalt-dihydro-precorrin 6. Cobalt-precorrin 6 + NADH + H+ <=> Cobalt-dihydro-precorrin 6 + NAD+ (R05812, EC 1.3.1.106). Catalysed by precorrin-6A/cobalt-precorrin-6A reductase: D1823_08525.
(10) Cobalt-dihydro-precorrin 6 => Cobalt-precorrin 7. Reaction R07774. No gene is listed for this step.
(11) Cobalt-precorrin 7 => Cobalt-precorrin 8. Reaction R07775. No gene is listed for this step.
(12) Cobalt-precorrin 8 <=> Cobyrinate (R05814, EC 5.4.99.60). Catalysed by precorrin-8X/cobalt-precorrin-8 methylmutase: D1823_08510.
(13) Cobyrinate => Cob(II)yrinate a,c diamide. Cobyrinate + 2 L-Glutamine + 2 ATP + 2 H2O <=> Cob(II)yrinate a,c diamide + 2 L-Glutamate + 2 ADP + 2 Orthophosphate (R05815, EC 6.3.5.11). Catalysed by cobyrinic acid a,c-diamide synthase: D1823_08545.

[NAD biosynthesis, tryptophan => quinolinate => NAD (module M00912, partly present)]
(1) L-Tryptophan => L-Formylkynurenine. L-Tryptophan + Oxygen <=> L-Formylkynurenine (R00678, EC 1.13.11.11). Catalysed by tryptophan 2,3-dioxygenase: D1823_13775.
(2) L-Formylkynurenine => L-Kynurenine. L-Formylkynurenine + H2O <=> Formate + L-Kynurenine (R01959, EC 3.5.1.9). Catalysed by arylformamidase: D1823_13780.
(3) L-Kynurenine => 3-Hydroxy-L-kynurenine. Reaction R01960. No gene is listed for this step.
(4) 3-Hydroxy-L-kynurenine => 3-Hydroxyanthranilate. 3-Hydroxy-L-kynurenine + H2O <=> 3-Hydroxyanthranilate + L-Alanine (R02668, EC 3.7.1.3). Catalysed by kynureninase: kynU (D1823_01915).
(5) 3-Hydroxyanthranilate => 2-Amino-3-carboxymuconate semialdehyde. 3-Hydroxyanthranilate + Oxygen <=> 2-Amino-3-carboxymuconate semialdehyde (R02665, EC 1.13.11.6). Catalysed by 3-hydroxyanthranilate 3,4-dioxygenase: D1823_20145.
(6) 2-Amino-3-carboxymuconate semialdehyde => Quinolinate. Quinolinate + H2O <=> 2-Amino-3-carboxymuconate semialdehyde (R04293). Non-enzymatic.
(7) Quinolinate => Nicotinate D-ribonucleotide. Reaction R03348 (nadC), as in step 3 of module M00115.
(8) Nicotinate D-ribonucleotide => Deamino-NAD+. Reaction R03005 (D1823_17585), as in step 4 of module M00115.
(9) Deamino-NAD+ => NAD+. Reaction R00189 (D1823_11850), as in step 5 of module M00115.

[Ubiquinone biosynthesis, O2-independent, prokaryotes, chorismate (+ polyprenyl-PP) => ubiquinol (module M00989, partly present)]
(1) Chorismate <=> 4-Hydroxybenzoate. Reaction R01302. No gene is listed for this step.
(2) 4-Hydroxybenzoate + all-trans-Polyprenyl diphosphate => 4-Hydroxy-3-polyprenylbenzoate. all-trans-Polyprenyl diphosphate + 4-Hydroxybenzoate <=> 4-Hydroxy-3-polyprenylbenzoate + Diphosphate (R05000, EC 2.5.1.39). Catalysed by 4-hydroxybenzoate polyprenyltransferase: D1823_12675.
(3) 4-Hydroxy-3-polyprenylbenzoate => 2-Polyprenylphenol. 2-Polyprenylphenol + CO2 <=> 4-Hydroxy-3-polyprenylbenzoate (R04985, EC 4.1.1.98). Catalysed by 4-hydroxy-3-polyprenylbenzoate decarboxylase: D1823_20770; flavin prenyltransferase: D1823_20775.
(4) 2-Polyprenylphenol => 2-Polyprenyl-6-hydroxyphenol. 2-Polyprenylphenol + Prephenate + Acceptor <=> 2-Polyprenyl-6-hydroxyphenol + Phenylpyruvate + CO2 + Reduced acceptor (R13439, EC 1.97.1.15). Catalysed by 2-(all-trans-polyprenyl)phenol 6-hydroxylase (prephenate) UbiU: D1823_20760; 2-(all-trans-polyprenyl)phenol 6-hydroxylase (prephenate) UbiV: D1823_20755.
(5) 2-Polyprenyl-6-hydroxyphenol => 2-Polyprenyl-6-methoxyphenol. 2-Polyprenyl-6-hydroxyphenol + S-Adenosyl-L-methionine <=> 2-Polyprenyl-6-methoxyphenol + S-Adenosyl-L-homocysteine (R08769, EC 2.1.1.222). Catalysed by 2-polyprenyl-6-hydroxyphenyl methylase / 3-demethylubiquinone-9 3-methyltransferase: ubiG (D1823_13815).
(6) 2-Polyprenyl-6-methoxyphenol => 2-Methoxy-6-all-trans-polyprenyl-1,4-benzoquinol. 2-Polyprenyl-6-methoxyphenol + Prephenate + Acceptor <=> 2-Methoxy-6-all-trans-polyprenyl-1,4-benzoquinol + Phenylpyruvate + CO2 + Reduced acceptor (R13440, EC 1.97.1.15). Catalysed by 2-(all-trans-polyprenyl)phenol 6-hydroxylase (prephenate) UbiU: D1823_20760; 2-(all-trans-polyprenyl)phenol 6-hydroxylase (prephenate) UbiV: D1823_20755.
(7) 2-Methoxy-6-all-trans-polyprenyl-1,4-benzoquinol => 5-Methoxy-2-methyl-3-(all-trans-polyprenyl)benzene-1,4-diol. S-Adenosyl-L-methionine + 2-Methoxy-6-all-trans-polyprenyl-1,4-benzoquinol <=> S-Adenosyl-L-homocysteine + 5-Methoxy-2-methyl-3-(all-trans-polyprenyl)benzene-1,4-diol (R09737, EC 2.1.1.201). Catalysed by demethylmenaquinone methyltransferase / 2-methoxy-6-polyprenyl-1,4-benzoquinol methylase: ubiE (D1823_13740).
(8) 5-Methoxy-2-methyl-3-(all-trans-polyprenyl)benzene-1,4-diol => 3-Demethylubiquinol. 5-Methoxy-2-methyl-3-(all-trans-polyprenyl)benzene-1,4-diol + Prephenate + Acceptor <=> 3-Demethylubiquinol + Phenylpyruvate + CO2 + Reduced acceptor (R13441, EC 1.97.1.15). Catalysed by 2-(all-trans-polyprenyl)phenol 6-hydroxylase (prephenate) UbiU: D1823_20760; 2-(all-trans-polyprenyl)phenol 6-hydroxylase (prephenate) UbiV: D1823_20755.
(9) 3-Demethylubiquinol => Ubiquinol. S-Adenosyl-L-methionine + 3-Demethylubiquinol <=> S-Adenosyl-L-homocysteine + Ubiquinol (R12657, EC 2.1.1.64). Catalysed by 2-polyprenyl-6-hydroxyphenyl methylase / 3-demethylubiquinone-9 3-methyltransferase: ubiG.

[De novo pyrimidine biosynthesis, glutamine (+ PRPP) => UMP (module M00051, partly present)]
(1) L-Glutamine => Carbamoyl phosphate. 2 ATP + L-Glutamine + HCO3- + H2O <=> 2 ADP + Orthophosphate + L-Glutamate + Carbamoyl phosphate (R00575, EC 6.3.5.5). Catalysed by carbamoyl-phosphate synthase large subunit: D1823_00110; carbamoyl-phosphate synthase small subunit: D1823_07455.
(2) Carbamoyl phosphate => N-Carbamoyl-L-aspartate. Carbamoyl phosphate + L-Aspartate <=> Orthophosphate + N-Carbamoyl-L-aspartate (R01397, EC 2.1.3.2). Catalysed by aspartate carbamoyltransferase catalytic subunit: D1823_12530.
(3) N-Carbamoyl-L-aspartate => (S)-Dihydroorotate. (S)-Dihydroorotate + H2O <=> N-Carbamoyl-L-aspartate (R01993, EC 3.5.2.3). Catalysed by dihydroorotase: D1823_06310, D1823_12545.
(4) (S)-Dihydroorotate => Orotate. (S)-Dihydroorotate + Quinone <=> Orotate + Hydroquinone (R01868, EC 1.3.5.2). Catalysed by dihydroorotate dehydrogenase: D1823_08665.
(5) Orotate + 5-Phospho-alpha-D-ribose 1-diphosphate => Orotidine 5'-phosphate. Orotidine 5'-phosphate + Diphosphate <=> Orotate + 5-Phospho-alpha-D-ribose 1-diphosphate (R01870, EC 2.4.2.10). Catalysed by orotate phosphoribosyltransferase: D1823_04330.
(6) Orotidine 5'-phosphate => UMP. Orotidine 5'-phosphate <=> UMP + CO2 (R00965, EC 4.1.1.23). Catalysed by orotidine-5'-phosphate decarboxylase: D1823_13165.

[Pyridoxal phosphate biosynthesis, erythrose-4P => pyridoxal-P (module M00124, partly present)]
(1) D-Erythrose 4-phosphate <=> 4-Phospho-D-erythronate. Reaction R01825. No gene is listed for this step.
(2) 4-Phospho-D-erythronate <=> 2-Oxo-3-hydroxy-4-phosphobutanoate. Reaction R04210. No gene is listed for this step.
(3) 2-Oxo-3-hydroxy-4-phosphobutanoate <=> O-Phospho-4-hydroxy-L-threonine. O-Phospho-4-hydroxy-L-threonine + 2-Oxoglutarate <=> 2-Oxo-3-hydroxy-4-phosphobutanoate + L-Glutamate (R05085, EC 2.6.1.52). Catalysed by phosphoserine aminotransferase: D1823_16500.
(4) O-Phospho-4-hydroxy-L-threonine => 2-Amino-3-oxo-4-phosphonooxybutyrate. O-Phospho-4-hydroxy-L-threonine + NAD+ <=> 2-Amino-3-oxo-4-phosphonooxybutyrate + NADH + H+ (R05681, EC 1.1.1.262). Catalysed by 4-hydroxythreonine-4-phosphate dehydrogenase: pdxA (D1823_04080).
(5) 2-Amino-3-oxo-4-phosphonooxybutyrate => 3-Amino-2-oxopropyl phosphate. 2-Amino-3-oxo-4-phosphonooxybutyrate <=> 3-Amino-2-oxopropyl phosphate + CO2 (R07406, EC 1.1.1.262). Catalysed by 4-hydroxythreonine-4-phosphate dehydrogenase: pdxA.
(6) 3-Amino-2-oxopropyl phosphate => Pyridoxine phosphate. 3-Amino-2-oxopropyl phosphate + 1-Deoxy-D-xylulose 5-phosphate <=> Pyridoxine phosphate + Orthophosphate + 2 H2O (R05838, EC 2.6.99.2). Catalysed by pyridoxine 5-phosphate synthase: D1823_10565.
(7) Pyridoxine phosphate => Pyridoxal phosphate. Pyridoxine phosphate + Oxygen <=> Hydrogen peroxide + Pyridoxal phosphate (R00278, EC 1.4.3.5). Catalysed by pyridoxamine 5'-phosphate oxidase: pdxH (D1823_04800).

[Pantothenate biosynthesis, valine/L-aspartate => pantothenate (module M00119, partly present)]
(1) L-Valine <=> 3-Methyl-2-oxobutanoic acid. L-Valine + 2-Oxoglutarate <=> 3-Methyl-2-oxobutanoic acid + L-Glutamate (R01214, EC 2.6.1.42). Catalysed by branched-chain amino acid aminotransferase: D1823_11995, D1823_15220.
(2) 3-Methyl-2-oxobutanoic acid => 2-Dehydropantoate. 5,10-Methylenetetrahydrofolate + 3-Methyl-2-oxobutanoic acid + H2O <=> Tetrahydrofolate + 2-Dehydropantoate (R01226, EC 2.1.2.11). Catalysed by 3-methyl-2-oxobutanoate hydroxymethyltransferase: panB (D1823_15910).
(3) 2-Dehydropantoate => (R)-Pantoate. (R)-Pantoate + NADP+ <=> 2-Dehydropantoate + NADPH + H+ (R02472, EC 1.1.1.169). Catalysed by 2-dehydropantoate 2-reductase: D1823_09355.
(4) New starting compound: L-Aspartate => beta-Alanine. Reaction R00489. No gene is listed for this step.
(5) (R)-Pantoate + beta-Alanine => Pantothenate. ATP + (R)-Pantoate + beta-Alanine <=> AMP + Diphosphate + Pantothenate (R02473, EC 6.3.2.1). Catalysed by pantoate--beta-alanine ligase: D1823_15905.

[Further reactions]
  1-Deoxy-D-xylulose 5-phosphate + Iminoglycine + Thiocarboxy-[sulfur-carrier protein] => 2-[(2R,5Z)-2-Carboxy-4-methylthiazol-5(2H)-ylidene]ethyl phosphate. 1-Deoxy-D-xylulose 5-phosphate + Iminoglycine + Thiocarboxy-[sulfur-carrier protein] <=> 2-[(2R,5Z)-2-Carboxy-4-methylthiazol-5(2H)-ylidene]ethyl phosphate + Sulfur-carrier protein + 2 H2O (R10247, EC 2.8.1.10). Catalysed by thiazole synthase: D1823_14985.
  4-Amino-2-methyl-5-(phosphooxymethyl)pyrimidine => 4-Amino-5-hydroxymethyl-2-methylpyrimidine diphosphate. ATP + 4-Amino-2-methyl-5-(phosphooxymethyl)pyrimidine <=> ADP + 4-Amino-5-hydroxymethyl-2-methylpyrimidine diphosphate (R04509, EC 2.7.4.7). Catalysed by hydroxymethylpyrimidine/phosphomethylpyrimidine kinase: thiD (D1823_14970).
  4-Amino-5-hydroxymethyl-2-methylpyrimidine diphosphate + 2-(2-Carboxy-4-methylthiazol-5-yl)ethyl phosphate => Thiamin monophosphate. 4-Amino-5-hydroxymethyl-2-methylpyrimidine diphosphate + 2-(2-Carboxy-4-methylthiazol-5-yl)ethyl phosphate <=> Thiamin monophosphate + Diphosphate + CO2 (R10712, EC 2.5.1.3). Catalysed by thiamine-phosphate pyrophosphorylase: D1823_04505, D1823_14990.
  Demethylmenaquinol => Menaquinol. Demethylmenaquinol + S-Adenosyl-L-methionine <=> Menaquinol + S-Adenosyl-L-homocysteine (R09736, EC 2.1.1.163). Catalysed by demethylmenaquinone methyltransferase / 2-methoxy-6-polyprenyl-1,4-benzoquinol methylase: ubiE.
  2-Polyprenyl-6-methoxyphenol => 2-Methoxy-6-all-trans-polyprenyl-1,4-benzoquinol. 2-Polyprenyl-6-methoxyphenol + Oxygen <=> 2-Methoxy-6-all-trans-polyprenyl-1,4-benzoquinol + H2O (R12658, EC 1.14.13.-). Catalysed by 2-octaprenyl-6-methoxyphenol hydroxylase: D1823_07480, D1823_16905.
  Coproporphyrin III => Fe-coproporphyrin III. Fe-coproporphyrin III + 2 H+ <=> Coproporphyrin III + Fe2+ (R11329, EC 4.99.1.9). Catalysed by protoporphyrin/coproporphyrin ferrochelatase: D1823_13850.
  Glycine => Iminoglycine. Glycine + Oxygen <=> Iminoglycine + Hydrogen peroxide (R07463, EC 1.4.3.19). Catalysed by glycine oxidase: D1823_14975.
  Glycine => 5-Aminolevulinate. Succinyl-CoA + Glycine <=> 5-Aminolevulinate + CoA + CO2 (R00830, EC 2.3.1.37). Catalysed by 5-aminolevulinate synthase: hemA (D1823_03610), hemA (D1823_09060), hemA (D1823_20190).
  7,8-Dihydroneopterin => 6-(Hydroxymethyl)-7,8-dihydropterin. 7,8-Dihydroneopterin <=> Glycolaldehyde + 6-(Hydroxymethyl)-7,8-dihydropterin (R03504, EC 4.1.2.25). Catalysed by 7,8-dihydroneopterin aldolase/epimerase/oxygenase: D1823_07525.
  6-(Hydroxymethyl)-7,8-dihydropterin => Dihydropteroate. 6-(Hydroxymethyl)-7,8-dihydropterin + 4-Aminobenzoate <=> Dihydropteroate + H2O (R03066, EC 2.5.1.15). Catalysed by dihydropteroate synthase: folP (D1823_07520).
  6-Hydroxymethyl-7,8-dihydropterin diphosphate => Dihydropteroate. 6-Hydroxymethyl-7,8-dihydropterin diphosphate + 4-Aminobenzoate <=> Diphosphate + Dihydropteroate (R03067, EC 2.5.1.15). Catalysed by dihydropteroate synthase: folP.
  Dihydropteroate => Dihydrofolate. ATP + Dihydropteroate + L-Glutamate <=> ADP + Orthophosphate + Dihydrofolate (R02237, EC 6.3.2.12, 6.3.2.17). Catalysed by dihydrofolate synthase / folylpolyglutamate synthase: D1823_19285.
  D-Glucose 1-phosphate => UDP-glucose. UTP + D-Glucose 1-phosphate <=> Diphosphate + UDP-glucose (R00289, EC 2.7.7.9). Catalysed by UTP--glucose-1-phosphate uridylyltransferase: D1823_21025.
  UDP-glucose => UDP-glucuronate. UDP-glucose + H2O + 2 NAD+ <=> UDP-glucuronate + 2 NADH + 2 H+ (R00286, EC 1.1.1.22). Catalysed by UDPglucose 6-dehydrogenase: D1823_21285.
  Thiamine => Thiamin diphosphate. ATP + Thiamine <=> AMP + Thiamin diphosphate (R00619, EC 2.7.6.2). Catalysed by thiamine pyrophosphokinase: D1823_07810.
  3-Sulfopyruvate => Sulfoacetaldehyde. 3-Sulfopyruvate <=> Sulfoacetaldehyde + CO2 (R05774, EC 4.1.1.79). Catalysed by sulfopyruvate decarboxylase subunit alpha: comD (D1823_05115); sulfopyruvate decarboxylase subunit beta: comE (D1823_05120).
  3-Aminopropanal => beta-Alanine. 3-Aminopropanal + NAD+ + H2O <=> beta-Alanine + NADH + H+ (R00904, EC 1.2.1.3). Catalysed by aldehyde dehydrogenase (NAD+): D1823_15940, D1823_16210, D1823_16370.
  8-Amino-7-(carboxyamino)nonanoate => Dethiobiotin. 8-Amino-7-(carboxyamino)nonanoate + ATP <=> Dethiobiotin + ADP + Orthophosphate (R12934, EC 6.3.3.3). Catalysed by dethiobiotin synthetase: bioD.
  Siroheme => 12,18-Didecarboxysiroheme. Siroheme <=> 12,18-Didecarboxysiroheme + 2 CO2 (R12000, EC 4.1.1.111). Catalysed by siroheme decarboxylase: D1823_20265, D1823_20270, D1823_20275.
  Chorismate => 4-Amino-4-deoxychorismate. Chorismate + L-Glutamine <=> 4-Amino-4-deoxychorismate + L-Glutamate (R01716, EC 2.6.1.85). Catalysed by para-aminobenzoate synthetase component I: D1823_00115.
  4-Amino-4-deoxychorismate => 4-Aminobenzoate. 4-Amino-4-deoxychorismate <=> 4-Aminobenzoate + Pyruvate (R05553, EC 4.1.3.38). Catalysed by 4-amino-4-deoxychorismate lyase: D1823_00120.
  Phylloquinone => Phylloquinol. Phylloquinone + NADH + H+ <=> Phylloquinol + NAD+ (R03816, EC 1.6.5.2). Catalysed by NAD(P)H dehydrogenase (quinone): D1823_19145; NAD(P)H dehydrogenase (quinone): D1823_11310.
  Heme => Heme O. Heme + H2O + trans,trans-Farnesyl diphosphate <=> Heme O + Diphosphate (R07411, EC 2.5.1.141). Catalysed by heme o synthase: D1823_09605.
  Heme O => Heme A. Heme O + H2O + 2 Acceptor <=> Heme A + 2 Reduced acceptor (R07412, EC 1.17.99.9). Catalysed by heme a synthase: D1823_04515.
  GTP => 7,8-Dihydroneopterin 3'-triphosphate. GTP + H2O <=> 7,8-Dihydroneopterin 3'-triphosphate + Formate (R00424, EC 3.5.4.16). Catalysed by GTP cyclohydrolase IB: D1823_07590.
  4-Methyl-5-(2-phosphooxyethyl)thiazole + 4-Amino-5-hydroxymethyl-2-methylpyrimidine diphosphate => Thiamin monophosphate. 4-Amino-5-hydroxymethyl-2-methylpyrimidine diphosphate + 4-Methyl-5-(2-phosphooxyethyl)thiazole <=> Diphosphate + Thiamin monophosphate (R03223, EC 2.5.1.3). Catalysed by thiamine-phosphate pyrophosphorylase: D1823_04505, D1823_14990.
  Menaquinone => Menaquinol. Menaquinone + H+ + NADH <=> Menaquinol + NAD+ (R02964, EC 1.6.5.2). Catalysed by NAD(P)H dehydrogenase (quinone): D1823_19145; NAD(P)H dehydrogenase (quinone): D1823_11310.
  NAD+ => NADP+. ATP + NAD+ <=> ADP + NADP+ (R00104, EC 2.7.1.23). Catalysed by NAD+ kinase: D1823_08800.
  Tetrahydrofolate <=> THF-L-glutamate. ATP + Tetrahydrofolate + L-Glutamate <=> ADP + Orthophosphate + THF-L-glutamate (R00942, EC 6.3.2.17). Catalysed by dihydrofolate synthase / folylpolyglutamate synthase: D1823_19285.
  UDP-glucuronate <=> UDP-D-galacturonate (R01385, EC 5.1.3.6). Catalysed by UDP-glucuronate 4-epimerase: D1823_19205.
  Thiamine => 5-(2-Hydroxyethyl)-4-methylthiazole + 4-Amino-5-hydroxymethyl-2-methylpyrimidine. Thiamine + H2O <=> 4-Amino-5-hydroxymethyl-2-methylpyrimidine + 5-(2-Hydroxyethyl)-4-methylthiazole + H+ (R02133, EC 3.5.99.2). Catalysed by thiaminase (transcriptional activator TenA): D1823_05800, tenA (D1823_15005).
  4-Amino-5-hydroxymethyl-2-methylpyrimidine => 4-Amino-2-methyl-5-(phosphooxymethyl)pyrimidine. ATP + 4-Amino-5-hydroxymethyl-2-methylpyrimidine <=> ADP + 4-Amino-2-methyl-5-(phosphooxymethyl)pyrimidine (R03471, EC 2.7.1.49). Catalysed by hydroxymethylpyrimidine/phosphomethylpyrimidine kinase: thiD.
  Enzyme N6-(dihydrolipoyl)lysine <=> Enzyme N6-(lipoyl)lysine. Enzyme N6-(dihydrolipoyl)lysine + NAD+ <=> Enzyme N6-(lipoyl)lysine + NADH + H+ (R07618, EC 1.8.1.4). Catalysed by dihydrolipoyl dehydrogenase: lpdA (D1823_03600), lpdA (D1823_12235), lpdA (D1823_20450).
  L-Methionine => S-Adenosyl-L-methionine. Orthophosphate + Diphosphate + S-Adenosyl-L-methionine <=> ATP + L-Methionine + H2O (R00177, EC 2.5.1.6). Catalysed by S-adenosylmethionine synthetase: D1823_10095.
  Nicotinamide => Nicotinate. Nicotinamide + H2O <=> Nicotinate + Ammonia (R01268, EC 3.5.1.19). Catalysed by nicotinamidase/pyrazinamidase: D1823_15960.
  Nicotinate => Nicotinate D-ribonucleotide. Nicotinate D-ribonucleotide + Diphosphate + ADP + Orthophosphate <=> Nicotinate + 5-Phospho-alpha-D-ribose 1-diphosphate + ATP + H2O + H+ (R01724, EC 6.3.4.21). Catalysed by nicotinate phosphoribosyltransferase: pncB (D1823_15950).
  Cob(I)alamin => Cobamide coenzyme. ATP + Cob(I)alamin <=> Triphosphate + Cobamide coenzyme (R01492, EC 2.5.1.17). Catalysed by cob(I)alamin adenosyltransferase: D1823_10410; cob(I)alamin adenosyltransferase: cobO.
  3-(4-Hydroxyphenyl)pyruvate => Homogentisate. 3-(4-Hydroxyphenyl)pyruvate + Oxygen <=> Homogentisate + CO2 (R02521, EC 1.13.11.27). Catalysed by 4-hydroxyphenylpyruvate dioxygenase: hppD (D1823_07240).
  L-Cysteine => [Enzyme]-S-sulfanylcysteine. [Enzyme]-cysteine + L-Cysteine <=> [Enzyme]-S-sulfanylcysteine + L-Alanine (R07460, EC 2.8.1.7). Catalysed by cysteine desulfurase: D1823_05230.
  Reduced FMN => Dimethylbenzimidazole. Reduced FMN + Oxygen <=> Dimethylbenzimidazole + D-Erythrose 4-phosphate + H2O (R09083, EC 1.13.11.79). Catalysed by 5,6-dimethylbenzimidazole synthase: bluB (D1823_10830).
  THF-polyglutamate <=> THF-polyglutamate. ATP + THF-polyglutamate(n) + L-Glutamate <=> ADP + Orthophosphate + THF-polyglutamate(n+1) (R04241, EC 6.3.2.17). Catalysed by dihydrofolate synthase / folylpolyglutamate synthase: D1823_19285.

[Other genes on the map]
  folK (D1823_10585): 2-amino-4-hydroxy-6-hydroxymethyldihydropteridine diphosphokinase [K00950; EC 2.7.6.3]
  D1823_20765: sterol-binding protein [K24843]

[Modules complete in this genome]
  Adenine ribonucleotide biosynthesis, IMP => ADP,ATP (M00049)
  Pyrimidine ribonucleotide biosynthesis, UMP => UDP/UTP,CDP/CTP (M00052)
  C1-unit interconversion, prokaryotes (M00140)
  NAD biosynthesis, aspartate => quinolinate => NAD (M00115)
  Glutathione biosynthesis, glutamate => glutathione (M00118)
  Coenzyme A biosynthesis, pantothenate => CoA (M00120)
  Cobalamin biosynthesis, cobyrinate a,c-diamide => cobalamin (M00122)
  Biotin biosynthesis, pimeloyl-ACP/CoA => biotin (M00123)
  Pimeloyl-ACP biosynthesis, BioC-BioH pathway, malonyl-ACP => pimeloyl-ACP (M00572)
  Lipoic acid biosynthesis, plants and bacteria, octanoyl-ACP => dihydrolipoyl-E2/H (M00881)
  Molybdenum cofactor biosynthesis, GTP => molybdenum cofactor (M00880)
